NAD de novo biosynthesis I (from aspartate) in an organism or community that the file does not name
Subsystem of BO (cumbof/muODE), a genome-scale metabolic model of an organism or community that the file does not name. It holds 9 reactions and 5 genes.

1. ATP:nicotinamide-nucleotide adenylyltransferase (rxn00105_c0), EC 2.7.7.18
   ATP + Nicotinamide ribonucleotide <-> NAD + PPi  (cytosol)
   Genes: CP012938_1_1923

2. L-Aspartic acid:oxygen oxidoreductase (deaminating) (rxn00262_c0), EC 1.4.3.16
   H2O + O2 + L-Aspartate -> H2O2 + NH3 + Oxaloacetate  (cytosol)
   Genes: CP012938_1_3209

3. L-aspartate:oxygen oxidoreductase (rxn00338_c0), EC 1.4.3.16
   O2 + L-Aspartate -> H+ + H2O2 + Iminoaspartate  (cytosol)
   Genes: CP012938_1_3209

4. glycerone phosphate:iminosuccinate alkyltransferase (cyclizing) (rxn02988_c0), EC 2.5.1.72
   Iminoaspartate + Glycerone-phosphate -> 2 H2O + Phosphate + Quinolinate  (cytosol)
   Genes: CP012938_1_3166

5. Nicotinate-nucleotide:pyrophosphate phosphoribosyltransferase (carboxylating) (rxn02402_c0), EC 2.4.2.19
   H+ + PRPP + Quinolinate -> CO2 + PPi + Nicotinate ribonucleotide  (cytosol)
   Genes: CP012938_1_1621

6. ATP:nicotinamide-nucleotide adenylyltransferase (rxn02155_c0), EC 2.7.7.18
   ATP + Nicotinate ribonucleotide <-> PPi + Deamido-NAD  (cytosol)
   Genes: CP012938_1_1923

7. deamido-NAD+:ammonia ligase (AMP-forming) (rxn00138_c0), EC 6.3.5.1
   ATP + NH3 + Deamido-NAD -> 2 H+ + NAD + AMP + PPi  (cytosol)
   Genes: CP012938_1_100

8. Deamido-NAD+:L-glutamine amido-ligase (AMP-forming) (rxn00190_c0), EC 6.3.5.1
   H2O + ATP + L-Glutamine + Deamido-NAD -> 2 H+ + NAD + AMP + L-Glutamate + PPi  (cytosol)
   Genes: CP012938_1_100

9. L-aspartate : fumarate oxidoreductase (deaminating) (rxn08168_c0), EC 1.4.3.16
   L-Aspartate + Fumarate -> H+ + Succinate + Iminoaspartate  (cytosol)
   Genes: CP012938_1_3209